Starch and sucrose metabolism in Lactobacillus plantarum JDM1
Subsystem of AGORA2 Lactobacillus plantarum JDM1, a genome-scale metabolic model of Lactobacillus plantarum JDM1, version 2.01. It holds 20 reactions and 19 genes.
Reactions are grouped by the subsystem they have in other AGORA2 strains.

reaction | equation | compartment | EC | gene rule | PMID
BGLA: 1,4-beta-D-Glucan glucohydrolase | cellobiose + H2O => 2 D-glucose | cytoplasm | 3.2.1.21 | 644042.15.peg.2995 or 644042.15.peg.2914 or 644042.15.peg.2901 | -
MADGBG: beta-glucosidase (methyl-alpha-D-glucoside) | H2O + alpha-Methyl-D-glucoside <=> D-glucose + methanol | cytoplasm | 3.2.1.21 | 644042.15.peg.2995 or 644042.15.peg.2914 or 644042.15.peg.2901 | -
MBDGBG: beta-glucosidase | H2O + beta-Methylglucoside <=> D-glucose + methanol | cytoplasm | 3.2.1.21 | 644042.15.peg.2995 or 644042.15.peg.2914 or 644042.15.peg.2901 | -
MLTP4: Maltose phosphorylase | Maltose + phosphate <=> beta D-Glucose 1-phosphate + D-glucose | cytoplasm | 2.4.1.8 | (644042.15.peg.2917 or 644042.15.peg.170 or 644042.15.peg.1490) and (644042.15.peg.2917 or 644042.15.peg.170 or 644042.15.peg.1490) | -
TREGLUDR2: alpha,alpha-Trehalose:orthophosphate beta-D-glucosyltransferase | phosphate + Trehalose <=> beta D-Glucose 1-phosphate + D-glucose | cytoplasm | 2.4.1.64 | (644042.15.peg.2917 or 644042.15.peg.170 or 644042.15.peg.1490) and (644042.15.peg.2917 or 644042.15.peg.170 or 644042.15.peg.1490) | -
DEXTRINASE: Maltodextrin glucosidase (dextrin) | Dextrin + 5 H2O => 6 D-glucose | cytoplasm | 3.2.1.20 | 644042.15.peg.2993 or 644042.15.peg.163 or 644042.15.peg.178 | -
FFSD: beta-fructofuranosidase | H2O + Sucrose 6-phosphate => D-Fructose + D-Glucose 6-phosphate | cytoplasm | 3.2.1.26 | - | -
TRE6PPGT: trehalose 6-phosphate:phosphate b-D-glucosyltransferase | phosphate + alpha,alpha-Trehalose 6-phosphate <=> D-Glucose 1-phosphate + D-Glucose 6-phosphate | cytoplasm | 2.4.1.216 | 644042.15.peg.26 | -
GLCP3: Glycogen phosphorylase | Glycogen + H+ + phosphate <=> D-Glucose 1-phosphate + glycogen(n-1) | cytoplasm | 2.4.1.1 | 644042.15.peg.22 | -
GLCS3: Glycogen synthase ADPGlc | ADP alpha-D-glucoside(2-) + glycogen(n-1) <=> ADP + Glycogen | cytoplasm | 2.4.1.21 | 644042.15.peg.21 | -
ISOMALT: Isomaltose 6-alpha-D-glucanohydrolase | H2O + Isomaltose, Brachiose => 2 D-glucose | cytoplasm | 3.2.1.10 | 644042.15.peg.2993 or 644042.15.peg.163 or 644042.15.peg.178 | -
MALT6PH: maltose-6-phosphate hydrolase | H2O + Maltose 6-phosphate => D-Glucose 6-phosphate + D-glucose | cytoplasm | 3.2.1.122 | 644042.15.peg.2990 or 644042.15.peg.2986 | -
MLTG5: Maltodextrin glucosidase (maltoheptaose) | H2O + maltoheptaose => D-glucose + Maltohexaose | cytoplasm | 3.2.1.1 | 644042.15.peg.2993 or 644042.15.peg.163 or 644042.15.peg.178 | -
MLTG4: Maltodextrin glucosidase (maltohexaose) | H2O + Maltohexaose => D-glucose + maltopentaose | cytoplasm | 3.2.1.1 | 644042.15.peg.2993 or 644042.15.peg.163 or 644042.15.peg.178 | -
MLTG3: Maltodextrin glucosidase (maltopentaose) | H2O + maltopentaose => D-glucose + Maltotetraose | cytoplasm | 3.2.1.1 | 644042.15.peg.2993 or 644042.15.peg.163 or 644042.15.peg.178 | -
MLTG2: Maltodextrin glucosidase (maltotetraose) | H2O + Maltotetraose => D-glucose + maltotriose | cytoplasm | 3.2.1.1 | 644042.15.peg.2993 or 644042.15.peg.163 or 644042.15.peg.178 | -
MLTG1: Maltodextrin Glucosidase (Maltotriose) | H2O + maltotriose => D-glucose + Maltose | cytoplasm | 3.2.1.20 | 644042.15.peg.2993 or 644042.15.peg.163 or 644042.15.peg.178 | -
MALT: Alpha-Glucosidase | H2O + Maltose => 2 D-glucose | cytoplasm | 3.2.1.20 | 644042.15.peg.2993 or 644042.15.peg.163 or 644042.15.peg.178 or 644042.15.peg.181 or 644042.15.peg.2920 | -
MALTATr: maltose O-acetyltransferase | Acetyl-CoA + Maltose <=> Acetyl-maltose + CoA | cytoplasm | 2.3.1.79 | 644042.15.peg.2937 or 644042.15.peg.2114 | -
TRE6PH: trehalose-6-phosphate hydrolase | H2O + alpha,alpha-Trehalose 6-phosphate => D-Glucose 6-phosphate + D-glucose | cytoplasm | 3.2.1.93 | 644042.15.peg.234 | -